Riboflavin metabolism in Helicobacter pylori (strain 52)
Subsystem of Path2Models BMID000000142835, a genome-scale metabolic model of Helicobacter pylori (strain 52). It holds 9 reactions and 6 genes.
The model assigns no subsystems; reactions are grouped by the KEGG pathway of their KEGG reaction, so a group may be only a fragment of its pathway. Arrows are two-way because the pipeline did not curate directions.

1. ATP:FMN adenylyltransferase (MNXR55426_i), EC 2.7.7.2
   H(+) + ATP + flavin mononucleotide <=> diphosphate(3-) + FAD  (intracellular)
   Genes: HPKB_0366

2. GTP 7,8-8,9-dihydrolase (diphosphate-forming) (MNXR2835_i), EC 3.5.4.25
   3 H2O + GTP <=> 2 H(+) + diphosphate(3-) + formate + 2,5-diamino-4-hydroxy-6-(5-phosphonatoribosylamino)pyrimidine(3-)  (intracellular)
   Genes: HPKB_0546 or HPKB_0548

3. 2,5-Diamino-6-hydroxy-4-(5-phosphoribosylamino)-pyrimidine 2-aminohydrolase (MNXR1583_i), EC 3.5.4.26
   H(+) + H2O + 2,5-diamino-4-hydroxy-6-(5-phosphonatoribosylamino)pyrimidine(3-) <=> NH4(+) + 5-amino-6-(5-phospho-D-ribosylamino)uracil  (intracellular)
   Genes: HPKB_1408

4. 5-amino-6-(5-phosphoribitylamino)uracil:NADP+ 1'-oxidoreductase (MNXR745_i), EC 1.1.1.193
   H(+) + 5-amino-6-(5-phospho-D-ribosylamino)uracil + NADPH <=> 5-amino-6-(5-phospho-D-ribitylamino)uracil + NADP(+)  (intracellular)
   Genes: HPKB_1408

5. D-ribulose 5-phosphate formate-lyase (L-3,4-dihydroxybutan-2-one 4-phosphate-forming) (MNXR55201_i), EC 4.1.99.12
   H(+) + 1-deoxy-L-glycero-tetrulose 4-phosphate + formate <=> D-ribulose 5-phosphate(2-)  (intracellular)
   Genes: HPKB_0546

6. ATP:riboflavin 5'-phosphotransferase (MNXR55877_i), EC 2.7.1.26
   H(+) + flavin mononucleotide + ADP <=> riboflavin + ATP  (intracellular)
   Genes: HPKB_0366

7. 6,7-Dimethyl-8-(1-D-ribityl)lumazine:6,7-dimethyl-8-(1-D-ribityl)lumazine 2,3-butanediyltransferase (MNXR4584_i), EC 2.5.1.9
   H(+) + riboflavin + 5-amino-6-(D-ribitylamino)uracil <=> H(+) + 2 6,7-dimethyl-8-(1-D-ribityl)lumazine  (intracellular)
   Genes: HPKB_1497

8. 5-amino-6-(D-ribitylamino)uracil butanedionetransferase (MNXR55878_i), EC 2.5.1.78, 2.5.1.9
   H(+) + 6,7-dimethyl-8-(1-D-ribityl)lumazine + 2 H2O + phosphate <=> H(+) + 1-deoxy-L-glycero-tetrulose 4-phosphate + 5-amino-6-(D-ribitylamino)uracil  (intracellular)
   Genes: HPKB_0002

9. CTP:riboflavin 5'-phosphotransferase (MNXR57281_i), EC 2.7.1.161
   H(+) + CDP + flavin mononucleotide <=> riboflavin + CTP(3-)  (intracellular)
   Genes: HPKB_0366

Genes: HPKB_0546, HPKB_0366, HPKB_0548, HPKB_1408, HPKB_0002, HPKB_1497